One subsystem of AGORA2 Staphylococcus aureus subsp aureus 21172, a genome-scale metabolic model of Staphylococcus aureus subsp aureus 21172, version 2.01: 11 reactions and 10 genes.

1. acyl-carrier protein synthase, EC 2.7.8.7
   apoprotein + CoA → acyl carrier protein + H+ + adenosine 3,5-bismonophosphate(4-)  (cytosol)
   Genes: SA21172_RS05345

2. 3-methyl-2-oxobutanoate hydroxymethyltransferase, EC 2.1.2.11
   3-methyl-2-oxobutanoate + H2O + 5,10-Methylenetetrahydrofolate → 2-Dehydropantoate + 5,6,7,8-Tetrahydrofolate  (cytosol)
   Genes: 904723.3.2484.peg

3. 2-dehydropantoate 2-reductase, EC 1.1.1.169
   2-Dehydropantoate + H+ + NADPH → NADP+ + (R)-Pantoate  (cytosol)
   Genes: 904723.3.2331.peg or 904723.3.2485.peg

4. pantothenate synthase, EC 6.3.2.1
   beta-alanine + ATP + (R)-Pantoate → AMP + H+ + (R)-Pantothenate + Diphosphate  (cytosol)
   Genes: 904723.3.2483.peg

5. Pantothenate Kinase, EC 2.7.1.33
   ATP + (R)-Pantothenate → D-4-Phosphopantothenate + ADP + H+  (cytosol)
   Genes: 904723.3.1071_8.peg

6. Phosphopantothenate-Cysteine Ligase, EC 6.3.2.-, 6.3.2.5
   D-4-Phosphopantothenate + ATP + L-cysteine → N-((R)-4-Phosphopantothenoyl)-L-cysteine + AMP + H+ + Diphosphate  (cytosol)
   Genes: SA21172_RS05630

7. Phosphopantothenoylcysteine Decarboxylase, EC 4.1.1.36
   N-((R)-4-Phosphopantothenoyl)-L-cysteine + H+ → CO2 + Pantetheine 4-phosphate  (cytosol)
   Genes: 904723.3.346.peg

8. Phosphopantetheine Adenylyltransferase (Ec 2.7.7.3)
   ATP + H+ + Pantetheine 4-phosphate → Dephospho-CoA + Diphosphate  (cytosol)
   Genes: 904723.3.1642_15.peg

9. Dephospho Coenzyme A Kinase, EC 2.7.1.24
   ATP + Dephospho-CoA → ADP + CoA + H+  (cytosol)
   Genes: 904723.3.825_12.peg

10. ATP:Pantothenate 4-Phosphotransferase, EC 2.7.1.33
   ATP + pantetheine ⇌ ADP + H+ + Pantetheine 4-phosphate  (cytosol)
   Genes: 904723.3.1071_8.peg

11. (R)-4-Phosphopantothenate:L-Cysteine Ligase Ec:6.3.2.5
   D-4-Phosphopantothenate + CTP + L-cysteine → N-((R)-4-Phosphopantothenoyl)-L-cysteine + CMP + H+ + Diphosphate  (cytosol)
   Genes: 904723.3.346.peg

Genes: SA21172_RS05345, 904723.3.825_12.peg, 904723.3.2331.peg, 904723.3.2485.peg, 904723.3.2484.peg, 904723.3.2483.peg, 904723.3.1071_8.peg, 904723.3.346.peg, SA21172_RS05630, 904723.3.1642_15.peg

Subsystem: CoA synthesis